One subsystem of Pseudomonas aeruginosa UCBPP-PA14 (sidrho/Capstone-modeling), a genome-scale metabolic model of Pseudomonas aeruginosa UCBPP-PA14: 164 reactions.

Boundary reactions, extracellular, leaves the system: (R)-3-Hydroxybutanoate; 2-heptyl-3-hydroxy-4-quinolone; 2-keto-3-deoxygluconate; 2-Oxoglutarate; 4-Hydroxyphenylacetate; Acetate; Acetoacetate; Adenosine; Ala-Gln; Ala-His; ala-L-asp-L; Ala-Leu; ala-L-glu-L; ala-L-Thr-L; Allantoin; Aminoethanol; Amylotriose; Arsenate; Arsenite; BET; butanesulfonate; Butyrate; Ca2+; Cbl; Cd2+; Choline; chromate; Citrate; Cl-; CO2; Co2+; Cu2+; Cyanate; Cys-Gly; L-Cystine; Cytidine; Cytosine; D-Alanine; Deoxyadenosine; Deoxycytidine; Deoxyguanosine; Deoxyinosine; Deoxyuridine; D-Fructose; D-fructose-6-phosphate; D-Galactonate; D-Galacturonate; D-Glucarate; D-Glucose; D-glucose-6-phosphate; D-Lactate; D-Lyxitol; D-Malate; D-Methionine; D-Mucic acid; D-Ribose; D-Serine; ethanesulfonate; Fe2+; fe3; Ferrichrome; Fumarate; Galactose; Glucuronate; gly-asn-L; gly-asp-L; Glycerol; Glycerol-3-phosphate; Glycine; Glycolate; Gly-Cys; Gly-Gln; gly-glu-L; Gly-Leu; Gly-Met; Gly-Phe; gly-pro-L; Gly-Tyr; H+; H2O; H2S2O3; hexanesulfonate; Hg2+; HYXN; Inosine; Isethionate; K+; 5'-Deoxyadenosine; L-Alanine; L-alanylglycine; L-Arabinose; L-Arginine; L-Asparagine; L-Aspartate; L-Cysteate; L-Cysteine; L-Glutamate; L-Glutamine; L-Histidine; L-Inositol; L-Isoleucine; L-Lactate; L-Leucine; L-Lysine; L-Malate; L-Methionine; L-methionine R-oxide; L-Methionine S-oxide; L-Phenylalanine; L-Proline; L-Serine; L-Threonine; L-Tryptophan; L-Tyrosine; L-Valine; Malonate; Maltohexaose; Maltose; methanesulfonate; met-L-ala-L; Mg; Mn2+; Molybdate; MOPS; Na+; N-Acetyl-D-glucosamine; NH3; Ni2+; Nitrate; Nitrite; N2; O2; Ornithine; Pb; Phosphate; PPi; Propionate; Putrescine; Pyruvate; Sorbitol; Spermidine; Succinate; Sulfate; Sulfoacetate; Taurine; Thiamin; Thymidine; Thyminose; trans-4-Hydroxy-L-proline; Uracil.
Boundary reactions, extracellular, leaves the system: Urea; Uridine; Vitamin B12; Vitamin B12r; XAN; Xylitol; Xylose; Zn2+; cis-Aconitate; Glucose-1-phosphate; D-Mannitol; Itaconate; Urocanate; GABA.

Subsystem: Exchange